One subsystem of AGORA2 Escherichia coli 2722950, a genome-scale metabolic model of Escherichia coli 2722950, version 2.01: 11 reactions and 10 genes.

1. 1-Phosphatidyl-1D-Myo-Inositol-3, 4-Bisphosphate 4-Phosphohydrolase, EC 3.1.3.66
   H2O + 1-phosphatidyl-1D-myo-inositol 3,4-bisphosphate(5-) → 1-phosphatidyl-1D-myo-inositol 3-phosphate(3-) + phosphate  (cytosol)
   Genes: EC2722950_RS24160

2. Inositol-1, 4, 5-Trisphosphate 3-Kinase
   ATP + 1D-myo-inositol 1,4,5-trisphosphate(6-) → ADP + H+ + 1D-myo-inositol 1,3,4,5-tetrakisphosphate(8-)  (cytosol)
   Genes: WP_000570539.1 or EC2722950_RS06400

3. Inositol-1, 3, 4, 5-Trisphosphate 5-Phosphatase
   H2O + 1D-myo-inositol 1,3,4,5-tetrakisphosphate(8-) → 1D-myo-inositol 1,3,4-trisphosphate(6-) + phosphate  (cytosol)
   Genes: WP_000589409.1

4. Inositol-1, 4, 5-Trisphosphate 5-Phosphatase
   H2O + 1D-myo-inositol 1,4,5-trisphosphate(6-) → (1R,2R,3R,4R,5R,6S)-2,3,5,6-tetrahydroxy-4-(phosphonatooxy)cyclohexyl phosphate + phosphate  (cytosol)
   Genes: WP_000589409.1

5. Myo-Inositol 1-Phosphatase, EC 3.1.3.25
   H2O + 1D-myo-inositol 1-phosphate(2-) → myo-inositol + phosphate  (cytosol)
   Genes: EC2722950_RS14775

6. Inositol-3, 4-Bisphosphate 4-Phosphatase, EC 3.1.3.66
   H2O + 1D-myo-Inositol 3,4-bisphosphate → 1D-myo-inositol 3-phosphate(2-) + phosphate  (cytosol)
   Genes: EC2722950_RS24160

7. Myo-Inositol 3-Phosphatase, EC 3.1.3.25
   H2O + 1D-myo-inositol 3-phosphate(2-) → myo-inositol + phosphate  (cytosol)
   Genes: EC2722950_RS14775

8. Myo-Inositol 4-Phosphatase, EC 3.1.3.25
   H2O + 1D-myo-inositol 4-phosphate(2-) → myo-inositol + phosphate  (cytosol)
   Genes: EC2722950_RS14775

9. myo-Inositol-hexakisphosphate 6-phosphohydrolase
   H2O + myo-inositol hexakisphosphate(12-) ⇌ myo-inositol 1,3,4,5,6-pentakisphosphate(10-) + phosphate  (cytosol)
   Genes: WP_001132944.1 or EC2722950_RS25125

10. Phosphatidylinositol-3,4,5-trisphosphate 3-phosphohydrolase
   H2O + 1-phosphatidyl-1D-myo-inositol 3,4,5-trisphosphate(7-) ⇌ phosphatidylinositol 4,5-bisphosphate + phosphate  (cytosol)
   Genes: WP_001413427.1

11. ATP:1-phosphatidyl-1D-myo-inositol-4-phosphate 5-phosphotransferase
   ATP + 1-phosphatidyl-1D-myo-inositol 4-phosphate(3-) ⇌ ADP + H+ + phosphatidylinositol 4,5-bisphosphate  (cytosol)
   Genes: WP_000818618.1 or WP_000193393.1

Genes: EC2722950_RS24160, WP_000589409.1, WP_000570539.1, EC2722950_RS06400, EC2722950_RS14775, WP_001132944.1, EC2722950_RS25125, WP_001413427.1, WP_000818618.1, WP_000193393.1

Subsystem: Inositol phosphate metabolism